Glycosphingolipid biosynthesis-globo series in Homo sapiens
Subsystem of blankName (saracardoso/Metabolic_Models), a genome-scale metabolic model of Homo sapiens. It holds 10 reactions and 13 genes.

1. MAR00806, EC 2.4.1.79
   globotriaosylceramide + UDP-N-acetyl-D-galactosamine => globoside + H+ + UDP  (lysosome)
   Genes: B3GALNT1 Closed in the default model.

2. MAR00801, EC 2.4.1.228
   LacCer pool + UDP-galactose => globotriaosylceramide + H+ + UDP  (cytosol)
   Genes: A4GALT

3. MAR00803, EC 3.2.1.22
   globotriaosylceramide + H2O => galactose + LacCer pool  (cytosol)
   Genes: GLA

4. MAR00805, EC 2.4.1.79
   globotriaosylceramide + UDP-N-acetyl-D-galactosamine => globoside + H+ + UDP  (cytosol)
   Genes: B3GALNT1 Closed in the default model.

5. MAR00807, EC 3.2.1.52
   globoside + H2O => globotriaosylceramide + N-acetylgalactosamine  (cytosol)
   Genes: HEXB or HEXD or HEXA

6. MAR00809, EC 2.4.1.-
   globoside + UDP-galactose => galactosylgloboside + H+ + UDP  (cytosol)
   Genes: B3GALT5

7. MAR00812, EC 2.4.99.4
   CMP-N-acetylneuraminate + galactosylgloboside => CMP + monosialylgalactosylgloboside  (cytosol)
   Genes: ST3GAL1 or ST3GAL4 or ST3GAL2

8. MAR00814, EC 2.4.99.8
   monosialylgalactosylgloboside + UDP-N-acetyl-D-galactosamine => H+ + UDP + V3(NeuAc)2-Gb5Cer  (cytosol)
   Genes: ST8SIA1

9. MAR00810, EC 2.4.1.88
   globoside + UDP-N-acetyl-D-galactosamine => H+ + IV3GalNAca-Gb4Cer + UDP  (cytosol)
   Genes: GBGT1

10. MAR00811, EC 3.2.1.49
   H2O + IV3GalNAca-Gb4Cer => globoside + N-acetylgalactosamine  (cytosol)
   Genes: NAGA